# Cardiolipin Biosynthesis CL(22:5(4Z,7Z,10Z,13Z,16Z)/18:0/20:4(5Z,8Z,11Z,14Z)/20:2(11Z,14Z)) (SMP0695568)

Organism: Rattus norvegicus
Category: Metabolite Pathway / Metabolic

## Summary
Cardiolipin (CL) is an important component of the inner mitochondrial membrane where it constitutes about 20% of the total lipid composition. It is essential for the optimal function of numerous enzymes that are involved in mitochondrial energy metabolism (Wikipedia). Cardiolipin biosynthesis occurs mainly in the mitochondria, but there also exists an alternative synthesis route for CDP-diacylglycerol that takes place in the endoplasmic reticulum. This second route may supplement this pathway. All membrane-localized enzymes are coloured dark green in the image. First, dihydroxyacetone phosphate (or glycerone phosphate) from glycolysis is used by the cytosolic enzyme glycerol-3-phosphate dehydrogenase [NAD(+)] to synthesize sn-glycerol 3-phosphate. Second, the mitochondrial outer membrane enzyme glycerol-3-phosphate acyltransferase esterifies an acyl-group to the sn-1 position of sn-glycerol 3-phosphate to form 1-acyl-sn-glycerol 3-phosphate (lysophosphatidic acid or LPA). Third, the enzyme 1-acyl-sn-glycerol-3-phosphate acyltransferase converts LPA into phosphatidic acid (PA or 1,2-diacyl-sn-glycerol 3-phosphate) by esterifying an acyl-group to the sn-2 position of the glycerol backbone. PA is then transferred to the inner mitochondrial membrane to continue cardiolipin synthesis. Fourth, magnesium-dependent phosphatidate cytidylyltransferase catalyzes the conversion of PA into CDP-diacylglycerol. Fifth, CDP-diacylglycerol--glycerol-3-phosphate 3-phosphatidyltransferase synthesizes phosphatidylglycerophosphate (PGP). Sixth, phosphatidylglycerophosphatase and protein-tyrosine phosphatase dephosphorylates PGP to form phosphatidylglycerol (PG). Last, cardiolipin synthase catalyzes the synthesis of cardiolipin by transferring a phosphatidyl group from a second CDP-diacylglycerol to PG. It requires a divalent metal cation cofactor.

## References
PMID 15057822, PMID 22673903, PMID 15489334, PMID 15632090